Model Exported from COBRA Toolbox (emilpaulitz/PCM), a genome-scale metabolic model of an organism or community that the file does not name: subsystems with one or two reactions (part 1 of 2)

1. CBP synthase, EC 6.3.5.5
   H2O, water + 2 Adenosine 5-triphosphate + Glutamine + Bicarbonate + 3.20594 prot_G00127 + 1.25706 prot_G00815 -> 2 Adenosine 5-diphosphate + Orthophosphate + Glutamate + 2 H+, proton + Carbamoyl phosphate  (chloroplast)
   Genes: ATBla_1_1G36610 and ATBla_1_3G36820
Subsystem: MetaCyc:UMP biosynthesis I

1. CBP synthase, EC 6.3.5.5
   H2O, water + 2 Adenosine 5-triphosphate + Glutamine + Bicarbonate + 3.20594 prot_G00127 + 1.25706 prot_G00815 -> 2 Adenosine 5-diphosphate + Orthophosphate + Glutamate + 2 H+, proton + Carbamoyl phosphate  (chloroplast)
   Genes: ATBla_1_1G36610 and ATBla_1_3G36820
Subsystem: UMP synthesis

1. CDP-diacylglycerol synthase, EC 2.7.7.41
   H+, proton [chloroplast] + Cytidine triphosphate [chloroplast] + [GP1001] PA(18:1(9Z)/16:0), prokaryotic [chloroplastMembrane] + 1.09314 prot_G00493 [chloroplast] -> Diphosphate, Pyrophosphate [chloroplast] + [GP1301] CDP-DG(18:1(9Z)/16:0), prokaryotic [chloroplastMembrane]
   Genes: ATBla_1_2G44390
2. CDP-diacylglycerol synthase, EC 2.7.7.41
   H+, proton [chloroplast] + Cytidine triphosphate [chloroplast] + [GP1001] PA(18:1(9Z)/16:0), prokaryotic [chloroplastMembrane] + 1.11967 prot_G00780 [chloroplast] -> Diphosphate, Pyrophosphate [chloroplast] + [GP1301] CDP-DG(18:1(9Z)/16:0), prokaryotic [chloroplastMembrane]
   Genes: ATBla_1_3G55800
Subsystem: CDP-diacylglycerol synthesis, chloroplast

1. dimethylallyltranstransferase_d0, EC 2.5.1.1
   [PR0101] Isopentenyl_diphosphate + Dimethylallyl_diphosphate + 0.44804 prot_standard -> Diphosphate, Pyrophosphate + Geranyl_diphosphate  (chloroplast)
Subsystem: MetaCyc:geranyl diphosphate biosynthesis

1. glycerol 3-phosphate acyltransferase, EC 2.3.1.15
   sn-Glycerol 3-phosphate [chloroplast] + [FA0706] 16:0-acp [Hexadecanoyl-[acyl-carrier-protein]] [chloroplast] + 106.432 prot_G00212 [chloroplast] -> holo-[acyl-carrier-protein] [chloroplast] + [GP1005] LPA(16:0/0:0) [chloroplastMembrane]
   Genes: ATBla_1_1G38730
2. glycerol 3-phosphate acyltransferase, EC 2.3.1.15
   sn-Glycerol 3-phosphate [chloroplast] + [FA0706] 18:1(9Z)-acp [Oleoyl-(acyl-carrier-protein)] [chloroplast] + 106.432 prot_G00212 [chloroplast] -> holo-[acyl-carrier-protein] [chloroplast] + [GP1005] LPA(18:1(9Z)/0:0), prokaryotic [chloroplastMembrane]
   Genes: ATBla_1_1G38730
Subsystem: lysophosphatidic acid synthesis, chloroplast

1. Gln synthetase, EC 6.3.1.2
   Adenosine 5-triphosphate + Glutamate + Ammonia + 1.55063 prot_G01506 -> Adenosine 5-diphosphate + Orthophosphate + Glutamine + H+, proton  (chloroplast)
   Genes: ATBla_1_5G35910
Subsystem: MetaCyc:L-glutamine biosynthesis I

1. Gln synthetase, EC 6.3.1.2
   Adenosine 5-triphosphate + Glutamate + Ammonia + 1.55063 prot_G01506 -> Adenosine 5-diphosphate + Orthophosphate + Glutamine + H+, proton  (chloroplast)
   Genes: ATBla_1_5G35910
2. L-glutamate:NAD+ oxidoreductase (transaminating), EC 1.4.1.14
   NADH + alpha-Ketoglutarate, 2-Oxoglutarate + Glutamine + H+, proton + 0.801508 prot_G01282 -> 2 Glutamate + NAD+  (chloroplast)
   Genes: ATBla_1_5G52220
Subsystem: MetaCyc:ammonia assimilation cycle I

1. Gln synthetase, EC 6.3.1.2
   Adenosine 5-triphosphate + Glutamate + Ammonia + 1.55063 prot_G01506 -> Adenosine 5-diphosphate + Orthophosphate + Glutamine + H+, proton  (chloroplast)
   Genes: ATBla_1_5G35910
Subsystem: glutamine synthesis

1. heat Inducible Lipase, EC 3.1.1.-
   H2O, water [chloroplast] + [GL0501] MGDG(18:2(9Z,12Z)_18:3(9Z,12Z,15Z)) [chloroplastMembrane] + 0.44804 prot_standard [chloroplast] -> H+, proton [chloroplast] + [FA0101] FA 18:3(9Z,12Z,15Z) [chloroplastMembrane] + [GL0401] MGMG(0:0/18:2(9Z,12Z)) [chloroplast]
Subsystem: lipid remodeling, heat shock stress

1. 1-acyl-sn-glycerol-3-phosphate acyltransferase, EC 2.3.1.n4
   [FA0706] 16:0-acp [Hexadecanoyl-[acyl-carrier-protein]] [chloroplast] + [GP1005] LPA(16:0/0:0) [chloroplastMembrane] + 0.44804 prot_standard [chloroplast] -> holo-[acyl-carrier-protein] [chloroplast] + [GP1001] PA(16:0/16:0) [chloroplastMembrane]
2. 1-acyl-sn-glycerol-3-phosphate acyltransferase, EC 2.3.1.n4
   [FA0706] 16:0-acp [Hexadecanoyl-[acyl-carrier-protein]] [chloroplast] + [GP1005] LPA(18:1(9Z)/0:0), prokaryotic [chloroplastMembrane] + 0.44804 prot_standard [chloroplast] -> holo-[acyl-carrier-protein] [chloroplast] + [GP1001] PA(18:1(9Z)/16:0), prokaryotic [chloroplastMembrane]
Subsystem: phosphatidic acid synthesis, chloroplast

1. NAD kinase, EC 2.7.1.23
   Adenosine 5-triphosphate + NAD+ + 0.0649936 prot_G00204 -> NADP+ + Adenosine 5-diphosphate + H+, proton  (chloroplast)
   Genes: ATBla_1_1G30030
Subsystem: MetaCyc:NADP biosynthesis

1. NAD kinase, EC 2.7.1.23
   Adenosine 5-triphosphate + NAD+ + 0.0649936 prot_G00204 -> NADP+ + Adenosine 5-diphosphate + H+, proton  (chloroplast)
   Genes: ATBla_1_1G30030
Subsystem: NADP synthesis

1. Fd-NO2 reductase, EC 1.7.7.1
   8 H+, proton + 6 Reduced ferredoxin + Nitrite + 0.0762389 prot_G00531 -> 2 H2O, water + 6 Oxidized ferredoxin + Ammonia  (chloroplast)
   Genes: ATBla_1_2G16280
Subsystem: MetaCyc:nitrate reduction II (assimilatory)

1. Fd-NO2 reductase, EC 1.7.7.1
   8 H+, proton + 6 Reduced ferredoxin + Nitrite + 0.0762389 prot_G00531 -> 2 H2O, water + 6 Oxidized ferredoxin + Ammonia  (chloroplast)
   Genes: ATBla_1_2G16280
Subsystem: nitrate assimilation

1. phosphatidylglycerol-phosphate synthase, EC 2.7.8.5
   sn-Glycerol 3-phosphate [chloroplast] + [GP1301] CDP-DG(18:1(9Z)/16:0), prokaryotic [chloroplastMembrane] + 0.101534 prot_G00606 [chloroplast] -> H+, proton [chloroplast] + Cytidine 5-monophosphate [chloroplast] + [GP0501] PGP(18:1(9Z)/16:0), prokaryotic [chloroplastMembrane]
   Genes: ATBla_1_2G38400
Subsystem: phosphatidylglycerophosphate synthesis, chloroplast

1. Quinolinate synthase, EC 2.5.1.72
   glycerone phosphate + iminoaspartate + 22.8986 prot_G01401 -> 2 H2O, water + Orthophosphate + H+, proton + quinolinate  (chloroplast)
   Genes: ATBla_1_5G49180
2. quinolinic acid phosphoribosyltransferase, EC 2.4.2.19
   2 H+, proton + quinolinate + 5-Phosphoribosyl 1-pyrophosphate + 0.44804 prot_standard -> Diphosphate, Pyrophosphate + CO2, carbon dioxide + Nicotinic acid ribonucleotide  (chloroplast)
Subsystem: NAD synthesis

1. L-ascorbate:oxygen oxidoreductase, EC 1.10.3.3
   O2, oxygen + 2 Ascorbate + 0.44804 prot_standard -> 2 H2O, water + 2 Dehydroascorbate  (chloroplast)
   Note: Imported from aragem model, gpr from Uniprot
2. glutathione:dehydroascorbate oxidoreductase, EC 1.8.5.1
   2 Glutathione + Dehydroascorbate + 7.93404e-05 prot_Q8LE52 -> Ascorbate + Glutathione disulfide  (chloroplast)
   Genes: At5g16710
   Note: Imported from aragem model, gpr from Uniprot
Subsystem: Ascorbate and aldarate metabolism

1. L-glutamate:NAD+ oxidoreductase (transaminating), EC 1.4.1.14
   NADH + alpha-Ketoglutarate, 2-Oxoglutarate + Glutamine + H+, proton + 0.801508 prot_G01282 -> 2 Glutamate + NAD+  (chloroplast)
   Genes: ATBla_1_5G52220
Subsystem: MetaCyc:L-glutamate biosynthesis IV

1. glutathione:NADP+ oxidoreductase, EC 1.8.1.7
   NADPH + H+, proton + Glutathione disulfide + 0.28052 prot_G00862 -> NADP+ + 2 Glutathione  (chloroplast)
   Genes: ATBla_1_3G50220
2. glutathione:hydrogen-peroxide oxidoreductase, EC 1.11.1.9
   Hydrogen peroxide + 2 Glutathione + 0.0106857 prot_Q9SZ54 -> 2 H2O, water + Glutathione disulfide  (chloroplast)
   Genes: At4g31870
   Note: Imported from aragem model, gpr from Uniprot
Subsystem: MetaCyc:glutathione-peroxide redox reactions

1. (6S)-6beta-hydroxy-1,4,5,6-tetrahydronicotinamide-adenine dinucleotide hydro-lyase (ATP-hydrolysing, NADH-forming), EC 4.2.1.93
   Adenosine 5-triphosphate + (6S)-6beta-Hydroxy-1,4,5,6-tetrahydronicotinamide-adenine dinucleotide + 41.9541 prot_Q94AF2 -> NADH + Adenosine 5-diphosphate + Orthophosphate + 3 H+, proton  (chloroplast)
   Genes: At5g19150
   Note: Evidence and GPR from Uniprot or BRENDA
Subsystem: MetaCyc:NADH repair (eukaryotes)

1. urea amidohydrolase, EC 3.5.1.5
   H2O, water + 2 H+, proton + Urea + 0.44804 prot_standard -> CO2, carbon dioxide + 2 Ammonia  (chloroplast)
   Note: Evidence and GPR from Uniprot or BRENDA
Subsystem: MetaCyc:urea degradation II

1. ATP:L-methionine S-adenosyltransferase, EC 2.5.1.6
   H2O, water + Adenosine 5-triphosphate + L-Methionine + 0.44804 prot_standard -> Orthophosphate + Diphosphate, Pyrophosphate + S-Adenosylmethionine  (chloroplast)
   Note: Evidence and GPR from Uniprot or BRENDA
2. S-adenosyl-L-homocysteine hydrolase, EC 3.13.2.1
   H2O, water + Adenosylhomocysteine + 0.44804 prot_standard -> Adenosine + Homocysteine  (chloroplast)
   Note: Evidence and GPR from Uniprot or BRENDA
Subsystem: MetaCyc:L-methionine degradation I (to L-homocysteine)

1. ATP:L-methionine S-adenosyltransferase, EC 2.5.1.6
   H2O, water + Adenosine 5-triphosphate + L-Methionine + 0.44804 prot_standard -> Orthophosphate + Diphosphate, Pyrophosphate + S-Adenosylmethionine  (chloroplast)
   Note: Evidence and GPR from Uniprot or BRENDA
Subsystem: MetaCyc:S-adenosyl-L-methionine biosynthesis

1. ATP:L-methionine S-adenosyltransferase, EC 2.5.1.6
   H2O, water + Adenosine 5-triphosphate + L-Methionine + 0.44804 prot_standard -> Orthophosphate + Diphosphate, Pyrophosphate + S-Adenosylmethionine  (chloroplast)
   Note: Evidence and GPR from Uniprot or BRENDA
Subsystem: MetaCyc:ethene biosynthesis I (plants)

1. ATP:adenosine 5'-phosphotransferase, EC 2.7.1.20
   Adenosine 5-triphosphate + Adenosine + 0.44804 prot_standard -> Adenosine 5-monophosphate + Adenosine 5-diphosphate + H+, proton  (chloroplast)
   Note: Evidence and GPR from Uniprot or BRENDA
Subsystem: MetaCyc:adenine and adenosine salvage VI

1. AMP:diphosphate phospho-D-ribosyltransferase, EC 2.4.2.7
   Adenosine 5-monophosphate + Diphosphate, Pyrophosphate + 0.0271564 prot_P31166 -> Adenine + 5-Phosphoribosyl 1-pyrophosphate  (chloroplast)
   Genes: At1g27450
2. AMP:diphosphate phospho-D-ribosyltransferase (reversible), EC 2.4.2.7
   Adenine + 5-Phosphoribosyl 1-pyrophosphate + 0.785876 prot_P31166 -> Adenosine 5-monophosphate + Diphosphate, Pyrophosphate  (chloroplast)
   Genes: At1g27450
Subsystem: MetaCyc:adenine and adenosine salvage II

1. L-serine ammonia-lyase, EC 4.3.1.19, 4.3.1.17
   Serine + 0.00838433 prot_G00878 -> Pyruvate + Ammonia  (chloroplast)
   Genes: ATBla_1_3G18820
Subsystem: MetaCyc:glycine degradation

1. acetaldehyde:NAD+ oxidoreductase (CoA-acetylating), EC 1.2.1.10
   Acetaldehyde + CoA + NAD+ + 0.44804 prot_standard -> NADH + [FA0705] CoA 2:0 [Acetyl coenzyme A] + H+, proton  (chloroplast)
   Note: Imported from aragem model, gpr from Uniprot
2. acetaldehyde:NAD+ oxidoreductase (CoA-acetylating) (reversible), EC 1.2.1.10
   NADH + [FA0705] CoA 2:0 [Acetyl coenzyme A] + H+, proton + 0.44804 prot_standard -> Acetaldehyde + CoA + NAD+  (chloroplast)
   Note: Imported from aragem model, gpr from Uniprot
Subsystem: Benzoate degradation

1. acetaldehyde:NAD+ oxidoreductase (CoA-acetylating), EC 1.2.1.10
   Acetaldehyde + CoA + NAD+ + 0.44804 prot_standard -> NADH + [FA0705] CoA 2:0 [Acetyl coenzyme A] + H+, proton  (chloroplast)
   Note: Imported from aragem model, gpr from Uniprot
2. acetaldehyde:NAD+ oxidoreductase (CoA-acetylating) (reversible), EC 1.2.1.10
   NADH + [FA0705] CoA 2:0 [Acetyl coenzyme A] + H+, proton + 0.44804 prot_standard -> Acetaldehyde + CoA + NAD+  (chloroplast)
   Note: Imported from aragem model, gpr from Uniprot
Subsystem: Degradation of aromatic compounds

1. acetaldehyde:NAD+ oxidoreductase (CoA-acetylating), EC 1.2.1.10
   Acetaldehyde + CoA + NAD+ + 0.44804 prot_standard -> NADH + [FA0705] CoA 2:0 [Acetyl coenzyme A] + H+, proton  (chloroplast)
   Note: Imported from aragem model, gpr from Uniprot
2. acetaldehyde:NAD+ oxidoreductase (CoA-acetylating) (reversible), EC 1.2.1.10
   NADH + [FA0705] CoA 2:0 [Acetyl coenzyme A] + H+, proton + 0.44804 prot_standard -> Acetaldehyde + CoA + NAD+  (chloroplast)
   Note: Imported from aragem model, gpr from Uniprot
Subsystem: Dioxin degradation

1. acetaldehyde:NAD+ oxidoreductase (CoA-acetylating), EC 1.2.1.10
   Acetaldehyde + CoA + NAD+ + 0.44804 prot_standard -> NADH + [FA0705] CoA 2:0 [Acetyl coenzyme A] + H+, proton  (chloroplast)
   Note: Imported from aragem model, gpr from Uniprot
2. acetaldehyde:NAD+ oxidoreductase (CoA-acetylating) (reversible), EC 1.2.1.10
   NADH + [FA0705] CoA 2:0 [Acetyl coenzyme A] + H+, proton + 0.44804 prot_standard -> Acetaldehyde + CoA + NAD+  (chloroplast)
   Note: Imported from aragem model, gpr from Uniprot
Subsystem: Xylene degradation

1. malonyl-CoA carboxy-lyase (acetyl-CoA-forming), EC 4.1.1.9
   H+, proton + [FA0705] CoA 3:1;O2 [Malonyl-Coenzyme A] + 0.44804 prot_standard -> [FA0705] CoA 2:0 [Acetyl coenzyme A] + CO2, carbon dioxide  (chloroplast)
   Note: Evidence and GPR from Uniprot or BRENDA
Subsystem: Propanoate metabolism

1. acetaldehyde:NAD+ oxidoreductase, EC 1.2.1.3, 1.2.1.5
   H2O, water + Acetaldehyde + NAD+ + 0.0696447 prot_Q8W033 -> Acetate + NADH + 2 H+, proton  (chloroplast)
   Genes: At4g34240
   Note: Imported from aragem model, gpr from Uniprot
2. Acetate:CoA ligase (AMP-forming), EC 6.2.1.1
   Acetate + Adenosine 5-triphosphate + CoA + 0.44804 prot_standard -> Adenosine 5-monophosphate + Diphosphate, Pyrophosphate + [FA0705] CoA 2:0 [Acetyl coenzyme A]  (chloroplast)
Subsystem: MetaCyc:ethanol degradation II

1. L-glutamate:NAD+ oxidoreductase (deaminating), EC 1.4.1.14, 1.4.1.2, 1.4.1.3
   H2O, water + Glutamate + NAD+ + 0.414779 prot_Q9LV03 -> NADH + alpha-Ketoglutarate, 2-Oxoglutarate + H+, proton + Ammonia  (chloroplast)
   Genes: At5g53460
   Note: Imported from aragem model, gpr from Uniprot
2. L-glutamate:NAD+ oxidoreductase (deaminating) (reversible), EC 1.4.1.14, 1.4.1.2, 1.4.1.3
   NADH + alpha-Ketoglutarate, 2-Oxoglutarate + H+, proton + Ammonia + 0.168154 prot_Q9LV03 -> H2O, water + Glutamate + NAD+  (chloroplast)
   Genes: At5g53460
   Note: Imported from aragem model, gpr from Uniprot
Subsystem: MetaCyc:L-alanine degradation II (to D-lactate)

1. L-glutamate:NAD+ oxidoreductase (deaminating), EC 1.4.1.14, 1.4.1.2, 1.4.1.3
   H2O, water + Glutamate + NAD+ + 0.414779 prot_Q9LV03 -> NADH + alpha-Ketoglutarate, 2-Oxoglutarate + H+, proton + Ammonia  (chloroplast)
   Genes: At5g53460
   Note: Imported from aragem model, gpr from Uniprot
2. L-glutamate:NAD+ oxidoreductase (deaminating) (reversible), EC 1.4.1.14, 1.4.1.2, 1.4.1.3
   NADH + alpha-Ketoglutarate, 2-Oxoglutarate + H+, proton + Ammonia + 0.168154 prot_Q9LV03 -> H2O, water + Glutamate + NAD+  (chloroplast)
   Genes: At5g53460
   Note: Imported from aragem model, gpr from Uniprot
Subsystem: MetaCyc:L-glutamate degradation I

1. 2-oxoglutaramate amidohydrolase, EC 3.5.1.111, 3.5.1.3
   H2O, water + 2-Oxoglutaramate + 0.0577463 prot_Q8RUF8 -> alpha-Ketoglutarate, 2-Oxoglutarate + H+, proton + Ammonia  (chloroplast)
   Genes: At5g12040
   Note: Imported from aragem model, gpr from Uniprot
Subsystem: MetaCyc:S-methyl-5-thio-alpha-D-ribose 1-phosphate degradation I

1. (S)-malate:NAD+ oxidoreductase, EC 1.1.1.37
   Malate + NAD+ + 0.0020638 prot_G00663 -> NADH + Oxaloacetate + H+, proton  (chloroplast)
   Genes: ATBla_1_3G43360
2. (S)-malate:NAD+ oxidoreductase (reversible), EC 1.1.1.37
   NADH + Oxaloacetate + H+, proton + 0.00214358 prot_G00663 -> Malate + NAD+  (chloroplast)
   Genes: ATBla_1_3G43360
Subsystem: MetaCyc:malate-oxaloacetate shuttle I

1. acetyl-CoA:oxaloacetate C-acetyltransferase [(pro-S)-carboxymethyl-forming, ADP-phosphorylating], EC 2.3.3.8
   Adenosine 5-triphosphate + Citrate + CoA + 0.44804 prot_standard -> Adenosine 5-diphosphate + Orthophosphate + [FA0705] CoA 2:0 [Acetyl coenzyme A] + Oxaloacetate  (chloroplast)
   Note: Imported from aragem model, gpr from Uniprot
Subsystem: MetaCyc:acetyl-CoA biosynthesis from citrate

1. L-asparagine amidohydrolase, EC 3.5.1.1, 3.5.1.38, 3.5.5.4
   H2O, water + L-Asparagine + 0.44804 prot_standard -> Aspartate + Ammonia  (chloroplast)
   Note: Evidence and GPR from Uniprot or BRENDA
Subsystem: MetaCyc:L-asparagine degradation I

1. L-glutamate:L-cysteine gamma-ligase (ADP-forming), EC 6.3.2.2
   Adenosine 5-triphosphate + Glutamate + Cysteine + 2.04857 prot_G01052 -> Adenosine 5-diphosphate + Orthophosphate + gamma-L-Glutamyl-L-cysteine  (chloroplast)
   Genes: ATBla_1_4G29940
2. gamma-L-glutamyl-L-cysteine:glycine ligase (ADP-forming), EC 6.3.2.3
   Adenosine 5-triphosphate + Glycine + gamma-L-Glutamyl-L-cysteine + 1.06773 prot_P46416 -> Adenosine 5-diphosphate + Orthophosphate + Glutathione + 2 H+, proton  (chloroplast)
   Genes: At5g27380
   Note: Imported from aragem model, gpr from Uniprot
Subsystem: MetaCyc:glutathione biosynthesis

1. cytidine-5'-monophosphate phosphohydrolase, EC 3.1.3.5, 3.1.3.91
   H2O, water + Cytidine 5-monophosphate + 0.44804 prot_standard -> Orthophosphate + Cytidine  (chloroplast)
   Note: Evidence and GPR from Uniprot or BRENDA
2. uridine 5'-monophosphate phosphohydrolase, EC 3.1.3.5
   H2O, water + Uridine 5-phosphate + 0.44804 prot_standard -> Orthophosphate + Uridine  (chloroplast)
   Note: Evidence and GPR from Uniprot or BRENDA
Subsystem: MetaCyc:UTP and CTP dephosphorylation I

1. sulfite:oxygen oxidoreductase, EC 1.8.3.1
   H2O, water + O2, oxygen + Sulfite + 0.44804 prot_standard -> Hydrogen peroxide + Sulfate  (chloroplast)
   Note: Imported from aragem model, gpr from Uniprot
Subsystem: MetaCyc:sulfite oxidation IV (sulfite oxidase)

1. L-arginine amidinohydrolase, EC 3.5.3.1
   H2O, water + L-Arginine + 0.00931979 prot_Q9ZPF5 -> L-Ornithine + Urea  (chloroplast)
   Genes: At4g08870
   Note: Imported from aragem model, gpr from Uniprot
2. L-arginine amidinohydrolase (reversible), EC 3.5.3.1
   L-Ornithine + Urea + 0.00931979 prot_Q9ZPF5 -> H2O, water + L-Arginine  (chloroplast)
   Genes: At4g08870
   Note: Imported from aragem model, gpr from Uniprot
Subsystem: MetaCyc:putrescine biosynthesis III

1. L-arginine carboxy-lyase (agmatine-forming), EC 4.1.1.19
   L-Arginine + 1.92361 prot_Q9SI64 -> Agmatine + CO2, carbon dioxide  (chloroplast)
   Genes: At2g16500
   Note: Imported from aragem model, gpr from Uniprot
2. L-arginine carboxy-lyase (agmatine-forming), EC 4.1.1.19
   L-Arginine + 1.94997 prot_O23141 -> Agmatine + CO2, carbon dioxide  (chloroplast)
   Genes: At4g34710
   Note: Imported from aragem model, gpr from Uniprot
Subsystem: MetaCyc:putrescine biosynthesis II

1. L-aspartate:L-glutamine amido-ligase (AMP-forming), EC 6.3.5.4
   H2O, water + Adenosine 5-triphosphate + Aspartate + Glutamine + 0.44804 prot_standard -> Adenosine 5-monophosphate + Diphosphate, Pyrophosphate + Glutamate + H+, proton + L-Asparagine  (chloroplast)
Subsystem: MetaCyc:L-asparagine biosynthesis I

1. L-serine:pyruvate aminotransferase, EC 2.6.1.51
   Pyruvate + H+, proton + Serine + 0.44804 prot_standard -> L-Alanine + Hydroxypyruvate  (chloroplast)
   Note: Evidence and GPR from Uniprot or BRENDA
2. L-serine:pyruvate aminotransferase (reversible), EC 2.6.1.51
   L-Alanine + Hydroxypyruvate + 0.44804 prot_standard -> Pyruvate + H+, proton + Serine  (chloroplast)
   Note: Evidence and GPR from Uniprot or BRENDA
Subsystem: MetaCyc:L-serine biosynthesis II

1. L-ornithine:2-oxo-acid aminotransferase, EC 2.6.1.13
   alpha-Ketoglutarate, 2-Oxoglutarate + L-Ornithine + H+, proton + 0.44804 prot_standard -> Glutamate + L-glutamic  (chloroplast)
   Note: Evidence and GPR from Uniprot or BRENDA
2. L-ornithine:2-oxo-acid aminotransferase (reversible), EC 2.6.1.13
   Glutamate + L-glutamic + 0.44804 prot_standard -> alpha-Ketoglutarate, 2-Oxoglutarate + L-Ornithine + H+, proton  (chloroplast)
   Note: Evidence and GPR from Uniprot or BRENDA
Subsystem: MetaCyc:L-ornithine biosynthesis II

1. succinate-semialdehyde:NAD+ oxidoreductase, EC 1.2.1.16, 1.2.1.24
   H2O, water + Succinate semialdehyde + NAD+ + 0.44804 prot_standard -> NADH + Succinate + H+, proton  (chloroplast)
   Note: Evidence and GPR from Uniprot or BRENDA
Subsystem: MetaCyc:4-aminobutanoate degradation IV

1. succinate-semialdehyde:NAD+ oxidoreductase, EC 1.2.1.16, 1.2.1.24
   H2O, water + Succinate semialdehyde + NAD+ + 0.44804 prot_standard -> NADH + Succinate + H+, proton  (chloroplast)
   Note: Evidence and GPR from Uniprot or BRENDA
Subsystem: Tyrosine metabolism

1. L-threonine acetaldehyde-lyase (glycine-forming), EC 4.1.2.48, 4.1.2.5
   L-Threonine + 0.44804 prot_standard -> Glycine + Acetaldehyde  (chloroplast)
   Note: Evidence and GPR from Uniprot or BRENDA
2. L-threonine acetaldehyde-lyase (glycine-forming) (reversible), EC 4.1.2.48, 4.1.2.5
   Glycine + Acetaldehyde + 0.44804 prot_standard -> L-Threonine  (chloroplast)
   Note: Evidence and GPR from Uniprot or BRENDA
Subsystem: MetaCyc:glycine biosynthesis

1. D-mannose-6-phosphate aldose-ketose-isomerase, EC 5.3.1.8
   2 H+, proton + D-Mannose 6-phosphate + 0.44804 prot_standard -> D-Fructose 6-phosphate  (chloroplast)
   Note: Evidence and GPR from Uniprot or BRENDA
2. D-mannose-6-phosphate aldose-ketose-isomerase (reversible), EC 5.3.1.8
   D-Fructose 6-phosphate + 0.44804 prot_standard -> 2 H+, proton + D-Mannose 6-phosphate  (chloroplast)
   Note: Evidence and GPR from Uniprot or BRENDA
Subsystem: MetaCyc:D-mannose degradation I

1. D-mannose-6-phosphate aldose-ketose-isomerase, EC 5.3.1.8
   2 H+, proton + D-Mannose 6-phosphate + 0.44804 prot_standard -> D-Fructose 6-phosphate  (chloroplast)
   Note: Evidence and GPR from Uniprot or BRENDA
2. D-mannose-6-phosphate aldose-ketose-isomerase (reversible), EC 5.3.1.8
   D-Fructose 6-phosphate + 0.44804 prot_standard -> 2 H+, proton + D-Mannose 6-phosphate  (chloroplast)
   Note: Evidence and GPR from Uniprot or BRENDA
Subsystem: MetaCyc:mannitol biosynthesis

1. D-mannose-6-phosphate aldose-ketose-isomerase, EC 5.3.1.8
   2 H+, proton + D-Mannose 6-phosphate + 0.44804 prot_standard -> D-Fructose 6-phosphate  (chloroplast)
   Note: Evidence and GPR from Uniprot or BRENDA
2. D-mannose-6-phosphate aldose-ketose-isomerase (reversible), EC 5.3.1.8
   D-Fructose 6-phosphate + 0.44804 prot_standard -> 2 H+, proton + D-Mannose 6-phosphate  (chloroplast)
   Note: Evidence and GPR from Uniprot or BRENDA
Subsystem: MetaCyc:mannitol degradation II

1. UDP-glucose:D-glucose-6-phosphate 1-alpha-D-glucosyltransferase, EC 2.4.1.15
   UDP-Glucose + D-Glucose 6-phosphate + 0.44804 prot_standard -> Uridine diphosphate + H+, proton + alpha,alpha'-Trehalose 6-phosphate  (chloroplast)
   Note: Evidence and GPR from Uniprot or BRENDA
2. trehalose-6-phosphate phosphohydrolase, EC 3.1.3.12
   H2O, water + alpha,alpha'-Trehalose 6-phosphate + 0.44804 prot_standard -> Orthophosphate + 2 H+, proton + alpha,alpha-Trehalose  (chloroplast)
   Note: Imported from aragem model, gpr from Uniprot
Subsystem: MetaCyc:trehalose biosynthesis I

1. sn-Glycerol-3-phosphate:NAD+ 2-oxidoreductase, EC 1.1.1.8
   NADH + H+, proton + glycerone phosphate + 0.44804 prot_standard -> sn-Glycerol 3-phosphate + NAD+  (chloroplast)
Subsystem: MetaCyc:glycerol-3-phosphate shuttle

1. ATP:glycerol 3-phosphotransferase, EC 2.7.1.30
   Adenosine 5-triphosphate + Glycerol + 0.44804 prot_standard -> Adenosine 5-diphosphate + H+, proton + sn-Glycerol 3-phosphate  (chloroplast)
   Note: Evidence and GPR from Uniprot or BRENDA
2. ATP:glycerol 3-phosphotransferase (reversible), EC 2.7.1.30
   Adenosine 5-diphosphate + H+, proton + sn-Glycerol 3-phosphate + 0.44804 prot_standard -> Adenosine 5-triphosphate + Glycerol  (chloroplast)
   Note: Evidence and GPR from Uniprot or BRENDA
Subsystem: MetaCyc:glycerol degradation I